84023.0 (lanl/friendlyNets): Reactions with no subsystem (part 2 of 2)
Organism: Clostridium autoethanogenum
210 reactions and 217 genes.

109. murein D,D-carboxypeptidase (murein5p4p) (periplasm) (rxn08893_c0), EC 3.4.16.4
   two linked disacharide pentapeptide and tetrapeptide murein units (uncrosslinked, middle of chain) + H2O <=> D-Alanine + two linked disacharide tetrapeptide murein units (uncrosslinked, middle of chain)  (cytosol)
   Genes: WP_013238006.1 or WP_023162875.1 or WP_013237798.1 or WP_029170125.1 or WP_023163322.1

110. UDP-N-acetylmuramoyl-L-alanyl-D-gamma-glutamyl-meso-2,6-diaminopimelate-D-alanine L,D-carboxypeptidase (rxn09359_c0)
   UDP-N-acetylmuramoyl-L-alanyl-D-gamma-glutamyl-meso-2,6-diaminopimelate-D-alanine + H2O <=> UDP-N-acetylmuramoyl-L-alanyl-D-gamma-glutamyl-meso-2-6-diaminopimelate + D-Alanine  (cytosol)
   Genes: WP_029170199.1

111. murein D,D-carboxypeptidase (murein5px4p) (periplasm) (rxn08890_c0), EC 3.4.16.4
   two disacharide linked murein units, pentapeptide crosslinked tetrapeptide (A2pm->D-ala) (middle of chain) + H2O <=> D-Alanine + two disacharide linked murein units, tetrapeptide corsslinked tetrapeptide (A2pm->D-ala) (middle of chain)  (cytosol)
   Genes: WP_013238006.1 or WP_023162875.1 or WP_013237798.1 or WP_029170125.1 or WP_023163322.1

112. D-alanine-poly(phosphoribitol) ligase (rxn10191_c0), EC 6.1.1.13
   45 ATP + 45 D-Alanine + Prenol-45n teichoic acid => Prenol-45n teichoic acid-alanine substituted + 45 PPi + 45 AMP + 90 H+  (cytosol)

113. stearoyl-lipoteichoic acid synthesis (n=24), unlinked, D-alanine substituted (rxn10318_c0)
   24 ATP + 24 D-Alanine + Stearoyllipoteichoic acid (n=24), linked, unsubstituted => 24 PPi + 24 AMP + 48 H+ + Stearoyllipoteichoic acid (n=24), linked, D-alanine substituted  (cytosol)

114. murein D,D-endopeptidase (murein4px4p) (periplasm) (rxn08895_c0)
   two disacharide linked murein units, tetrapeptide corsslinked tetrapeptide (A2pm->D-ala) (middle of chain) + H2O <=> two linked disacharide tetrapeptide murein units (uncrosslinked, middle of chain)  (cytosol)
   Genes: WP_013238006.1 or WP_023162875.1 or WP_013237798.1 or WP_029170125.1 or WP_023163322.1

115. 3-hydroxyacyl-[acyl-carrier-protein] dehydratase (n-C18:1) (rxn07980_c0), EC 4.2.1.61
   (R)-3-hydroxy-cis-vacc-11-enoyl-[acyl-carrier protein] <=> trans-3-cis-11-vacceoyl-[acyl-carrier protein] + H2O  (cytosol)
   Genes: WP_013240784.1

116. aminopeptidase (rxn12643_c0), EC 3.4.13.18
   Ala-Leu + H2O => L-Leucine + L-Alanine  (cytosol)
   Genes: WP_013240202.1 or WP_013239602.1 or WP_013237765.1 or WP_013239315.1 or WP_013239315.1

117. Protein biosynthesis (rxn13782_c0)
   => Protein biosynthesis  (cytosol)
   Genes: WP_013240700.1 or WP_013240697.1 or WP_013240732.1 or WP_013240703.1 or (WP_013239995.1 and WP_013240725.1 and WP_013236863.1 and WP_013240840.1 and (WP_013238737.1 or WP_013240711.1) and WP_013240701.1 and WP_013240689.1 and WP_013237408.1 and WP_023162486.1 and WP_013240676.1 and WP_023163123.1 and WP_007061146.1 and WP_013240679.1 and WP_013240072.1 and WP_013240075.1 and WP_013240669.1 and WP_013240659.1 and WP_013239994.1 and WP_013240685.1 and WP_013237945.1 and WP_013240073.1 and WP_013240688.1 and WP_011988802.1 and WP_013240301.1 and WP_013240660.1 and WP_013240692.1 and WP_023162212.1 and (WP_013240058.1 or WP_023162401.1) and WP_013238820.1 and WP_013240682.1 and WP_013240300.1 and WP_013240860.1 and WP_013240836.1 and WP_023162408.1 and WP_013240690.1 and WP_013240302.1 and WP_013240680.1 and WP_023162537.1 and WP_013240673.1 and WP_013237958.1 and WP_013240691.1 and WP_023162566.1 and WP_013240706.1 and WP_013237880.1 and WP_013240686.1 and WP_023163104.1 and WP_013237456.1 and WP_013240683.1 and WP_013237954.1 and WP_013240702.1 and WP_013240677.1 and (WP_029170211.1 or WP_013240774.1) and WP_013240678.1 and WP_013240842.1 and WP_007062395.1 and WP_013240695.1 and WP_013240069.1 and WP_013237985.1 and WP_013240675.1 and WP_013240665.1 and WP_013240667.1 and WP_023163141.1 and WP_013236913.1 and WP_013237932.1 and WP_013240696.1 and WP_013240070.1 and WP_013240668.1 and WP_013240687.1 and WP_013236727.1 and WP_013240684.1 and WP_013237406.1 and WP_013240681.1)

118. dTDP-6-deoxy-L-mannose:NADP+ 4-oxidoreductase (rxn03269_c0), EC 1.1.1.133
   GDP-L-rhamnose + NADP <=> GDP-4-oxo-L-rhamnose + NADPH + H+  (cytosol)
   Genes: WP_023162754.1 or WP_023162737.1

119. N-Acetyl-D-glucosamine(anhydrous)N-Acetylmuramyl-tripeptide amidase (rxn08073_c0)
   N-Acetyl-D-glucosamine(anhydrous)N-Acetylmuramyl-tripeptide + H2O <=> L-alanine-D-glutamate-meso-2,6-diaminoheptanedioate + N-Acetyl-D-glucosamine(anhydrous)N-Acetylmuramic acid  (cytosol)
   Genes: WP_029170081.1 or WP_013239499.1 or WP_013237194.1 or WP_013238360.1 or WP_023162113.1 or WP_013240259.1 or WP_023163250.1 or WP_023163486.1 or WP_013237193.1 or WP_023162536.1 or WP_013239123.1 or WP_013238883.1 or WP_199275790.1 or WP_013237182.1 or WP_023162768.1 or WP_023163476.1 or WP_081442111.1 or WP_013240140.1 or WP_023163501.1 or WP_013238885.1

120. anhydrous-N-Acetylmuramyl-tripeptide amidase (rxn08123_c0)
   1,6-anhydrous-N-Acetylmuramyl-tripeptide + H2O <=> 1,6-anhydrous-N-Acetylmuramate + L-alanine-D-glutamate-meso-2,6-diaminoheptanedioate  (cytosol)
   Genes: WP_029170081.1 or WP_013239499.1 or WP_013237194.1 or WP_013238360.1 or WP_023162113.1 or WP_013240259.1 or WP_023163250.1 or WP_023163486.1 or WP_013237193.1 or WP_023162536.1 or WP_013239123.1 or WP_013238883.1 or WP_199275790.1 or WP_013237182.1 or WP_023162768.1 or WP_023163476.1 or WP_081442111.1 or WP_013240140.1 or WP_023163501.1 or WP_013238885.1

121. anhydrous-N-Acetylmuramyl-tetrapeptide amidase (rxn08124_c0)
   1,6-anhydrous-N-Acetylmuramyl-tetrapeptide + H2O <=> L-alanine-D-glutamate-meso-2,6-diaminoheptanedioate-D-alanine + 1,6-anhydrous-N-Acetylmuramate  (cytosol)
   Genes: WP_029170081.1 or WP_013239499.1 or WP_013237194.1 or WP_013238360.1 or WP_023162113.1 or WP_013240259.1 or WP_023163250.1 or WP_023163486.1 or WP_013237193.1 or WP_023162536.1 or WP_013239123.1 or WP_013238883.1 or WP_199275790.1 or WP_013237182.1 or WP_023162768.1 or WP_023163476.1 or WP_081442111.1 or WP_013240140.1 or WP_023163501.1 or WP_013238885.1

122. N-Acetyl-D-glucosamine(anhydrous)N-Acetylmuramyl-tetrapeptide amidase (rxn08076_c0)
   N-Acetyl-D-glucosamine(anhydrous)N-Acetylmuramyl-tetrapeptide + H2O <=> L-alanine-D-glutamate-meso-2,6-diaminoheptanedioate-D-alanine + N-Acetyl-D-glucosamine(anhydrous)N-Acetylmuramic acid  (cytosol)
   Genes: WP_029170081.1 or WP_013239499.1 or WP_013237194.1 or WP_013238360.1 or WP_023162113.1 or WP_013240259.1 or WP_023163250.1 or WP_023163486.1 or WP_013237193.1 or WP_023162536.1 or WP_013239123.1 or WP_013238883.1 or WP_199275790.1 or WP_013237182.1 or WP_023162768.1 or WP_023163476.1 or WP_081442111.1 or WP_013240140.1 or WP_023163501.1 or WP_013238885.1

123. isohexadecanoyl-Diacylglycerol kinase (rxn10258_c0), EC 2.7.1.107
   1,2-Diisohexadecanoyl-sn-glycerol + ATP => ADP + 1,2-diisohexadecanoyl-sn-glycerol 3-phosphate  (cytosol)
   Genes: WP_013237474.1

124. isohexadecanoyl-phosphatidate cytidylyltransferase (rxn10225_c0), EC 2.7.7.41
   1,2-diisohexadecanoyl-sn-glycerol 3-phosphate + CTP => PPi + H+ + CDP-1,2-diisohexadecanoylglycerol  (cytosol)
   Genes: WP_013237972.1

125. diacylglycerol kinase (n-C18:0) (rxn08299_c0), EC 2.7.1.107
   ATP + 1,2-Diacyl-sn-glycerol dioctadecanoyl => ADP + 1,2-dioctadecanoyl-sn-glycerol 3-phosphate  (cytosol)
   Genes: WP_013237474.1

126. CDP-diacylglycerol synthetase (n-C18:0) (rxn08311_c0), EC 2.7.7.41
   1,2-dioctadecanoyl-sn-glycerol 3-phosphate + CTP => CDP-1,2-dioctadecanoylglycerol + PPi + H+  (cytosol)
   Genes: WP_013237972.1

127. 1-Deoxy-D-xylulose kinase (rxn08380_c0), EC 2.7.1.-
   1-Deoxy-D-xylulose + ATP => ADP + H+ + 1-deoxy-D-xylulose5-phosphate  (cytosol)
   Genes: WP_023163266.1 or WP_013237822.1 or WP_023163450.1

128. 1-octadec-7-enoyl-sn-glycerol 3-phosphate O-acyltransferase (n-C18:1) (rxn08089_c0), EC 2.3.1.51
   Octadecenoyl-ACP + 1-octadec-11-enoyl-sn-glycerol 3-phosphate + H+ => ACP + 1,2-dioctadec-11-enoyl-sn-glycerol 3-phosphate  (cytosol)
   Genes: WP_013237330.1 or WP_013240525.1

129. 13-methyl-3-hydroxy-tetra-decanoyl-ACP hydro-lyase (rxn05402_c0), EC 4.2.1.0
   13-methyl-3-hydroxy-tetra-decanoyl-ACP <=> 13-methyl-trans-tetra-dec-2-enoyl-ACP + H2O  (cytosol)
   Genes: WP_013240784.1

130. isoheptadecanoyl-Diacylglycerol kinase (rxn10253_c0), EC 2.7.1.107
   ATP + 1,2-Diisoheptadecanoyl-sn-glycerol <=> 1,2-diisoheptadecanoyl-sn-glycerol 3-phosphate + ADP  (cytosol)
   Genes: WP_013237474.1

131. isoheptadecanoyl-phosphatidate cytidylyltransferase (rxn10220_c0), EC 2.7.7.41
   CTP + 1,2-diisoheptadecanoyl-sn-glycerol 3-phosphate => PPi + H+ + CDP-1,2-diisoheptadecanoylglycerol  (cytosol)
   Genes: WP_013237972.1

132. 3-hydroxyacyl-[acyl-carrier-protein] dehydratase (n-C18:0) (rxn07979_c0), EC 4.2.1.61
   R-3-Hydroxyoctadecanoyl-acyl-carrierprotein- <=> trans-octadec-2-enoyl-[acyl-carrier protein] + H2O  (cytosol)
   Genes: WP_013240784.1

133. teichuronic acid (n=45), unlinked, GalNAc-GlcA repeated (rxn09996_c0)
   45 UDP-N-acetyl-D-galactosamine + 45 UDPglucuronate <=> teichuronic acid (GlcA + GalNac, 45 repeating unit) + 45 UDP + 45 UMP  (cytosol)
   Genes: WP_013240045.1

134. 3-Oxooctodecanoyl-ACP:malonyl-[acyl-carrier-protein] C-acyltransferase (decarboxylating) (rxn05460_c0), EC 2.3.1.0
   hexadecanoyl-acp + Malonyl-acyl-carrierprotein- => CO2 + ACP + 3-Oxooctodecanoyl-ACP  (cytosol)
   Genes: WP_013240786.1

135. 3-Hydroxyoctodecanoyl-ACP:NADP+ oxidoreductase (rxn05461_c0), EC 1.1.1.0
   3-Oxooctodecanoyl-ACP + NADPH + H+ <=> 3-Hydroxyoctodecanoyl-ACP + NADP  (cytosol)
   Genes: WP_013240787.1 or WP_023162219.1

136. trans-Octodec-2-enoyl-ACP hydro-lyase (rxn05462_c0), EC 4.2.1.0
   3-Hydroxyoctodecanoyl-ACP <=> trans-Octodec-2-enoyl-ACP + H2O  (cytosol)
   Genes: WP_013240784.1

137. isopentadecanoyl-lipoteichoic acid synthesis (n=24), linked, N-acetylglucosamine substituted (rxn10313_c0), EC 2.7.8.-
   Isopentadecanoyllipoteichoic acid (n=24), linked, unsubstituted + 24 UDP-N-acetylglucosamine <=> Isopentadecanoyllipoteichoic acid (n=24), linked, N-acetyl-D-glucosamine + 24 UDP  (cytosol)
   Genes: WP_013236924.1

138. anteisopentadecanoyl-Diacylglycerol kinase (rxn10257_c0), EC 2.7.1.107
   ATP + 1,2-Dianteisopentadecanoyl-sn-glycerol <=> ADP + 1,2-dianteisopentadecanoyl-sn-glycerol 3-phosphate  (cytosol)
   Genes: WP_013237474.1

139. anteisopentadecanoyl-phosphatidate cytidylyltransferase (rxn10224_c0), EC 2.7.7.41
   1,2-dianteisopentadecanoyl-sn-glycerol 3-phosphate + CTP => PPi + H+ + CDP-1,2-dianteisopentadecanoylglycerol  (cytosol)
   Genes: WP_013237972.1

140. D-glucose aldose-ketose-isomerase (rxn00223_c0), EC 5.3.1.5
   D-Glucose <=> D-Fructose  (cytosol)
   Genes: WP_013238479.1

141. 9-methyl-3-hydroxy-decanoyl-ACP hydro-lyase (rxn05394_c0), EC 4.2.1.0
   9-methyl-3-hydroxy-decanoyl-ACP <=> 9-methyl-trans-dec-2-enoyl-ACP + H2O  (cytosol)
   Genes: WP_013240784.1

142. D-mannose-6-phosphate aldose-ketose-isomerase (rxn00559_c0), EC 5.3.1.8
   D-mannose-6-phosphate <=> D-fructose-6-phosphate  (cytosol)
   Genes: WP_023162734.1 or WP_013240542.1 or WP_013237236.1

143. D-glucose-6-phosphate aldose-ketose-isomerase (rxn00558_c0), EC 5.3.1.9
   D-glucose-6-phosphate <=> D-fructose-6-phosphate  (cytosol)
   Genes: WP_023162303.1

144. Glycolate oxidase (rxn08655_c0)
   Glycolate + Ubiquinone-8 <=> Glyoxalate + Ubiquinol-8  (cytosol)
   Genes: WP_023162793.1 or WP_023161683.1 or WP_013238055.1 or WP_013238967.1 or WP_013238807.1

145. RXN-13329 (rxn23589_c0)
   NH3 + Glyoxalate => Iminoglycine + H2O  (cytosol)

146. PPTT (rxn03892_c0), EC 2.5.1.-, 2.5.1.33
   Isopentenyldiphosphate + pendp => PPi + H+ + all-trans-Hexaprenyl diphosphate  (cytosol)
   Genes: WP_013240620.1 or WP_013237807.1

147. trans-hexaprenyltranstransferase (rxn03891_c0), EC 2.5.1.-, 2.5.1.30
   Isopentenyldiphosphate + all-trans-Hexaprenyl diphosphate => all-trans-Heptaprenyl diphosphate + PPi + H+  (cytosol)
   Genes: WP_013237807.1 and WP_013240620.1

148. rxn12008 (rxn12008_c0), EC 2.5.1.-
   Isopentenyldiphosphate + all-trans-Heptaprenyl diphosphate => PPi + H+ + Farnesylfarnesylgeraniol  (cytosol)

149. Dihydrolipoamide:NAD+ oxidoreductase (rxn01241_c0), EC 1.8.1.4
   Dihydrolipoamide + NAD <=> Lipoamide + NADH + H+  (cytosol)
   Genes: WP_029170175.1

150. Glycolate oxidase (rxn08656_c0)
   Glycolate + Menaquinone 8 => Glyoxalate + Menaquinol 8  (cytosol)
   Genes: WP_023162793.1 or WP_023161683.1 or WP_013238055.1 or WP_013238967.1 or WP_013238807.1

151. isohexadecanoyl-lipoteichoic acid synthesis (n=24), linked, N-acetylglucosamine substituted (rxn10315_c0), EC 2.7.8.-
   24 UDP-N-acetylglucosamine + Isohexadecanoyllipoteichoic acid (n=24), linked, unsubstituted <=> Isohexadecanoyllipoteichoic acid (n=24), linked, N-acetyl-D-glucosamine + 24 UDP  (cytosol)
   Genes: WP_013236924.1

152. murein D,D-endopeptidase (murein4px4px4p) (periplasm) (rxn08898_c0)
   three disacharide linked murein units (tetrapeptide crosslinked tetrapeptide (A2pm->D-ala) & tetrapeptide corsslinked tetrapeptide (A2pm->D-ala)) (middle of chain) + H2O <=> three disacharide linked murein units (tetrapeptide crosslinked tetrapeptide (A2pm->D-ala), one uncrosslinked tetrapaptide) (middle of chain)  (cytosol)
   Genes: WP_013238006.1 or WP_023162875.1 or WP_013237798.1 or WP_029170125.1 or WP_023163322.1

153. diacylglycerol kinase (n-C12:0) (rxn08294_c0), EC 2.7.1.107
   1,2-Diacyl-sn-glycerol didodecanoyl + ATP => ADP + 1,2-didodecanoyl-sn-glycerol 3-phosphate  (cytosol)
   Genes: WP_013237474.1

154. CDP-diacylglycerol synthetase (n-C12:0) (rxn08306_c0), EC 2.7.7.41
   1,2-didodecanoyl-sn-glycerol 3-phosphate + CTP => CDP-1,2-didodecanoylglycerol + PPi + H+  (cytosol)
   Genes: WP_013237972.1

155. (R,R)-tartrate carboxy-lyase (D-glycerate-forming) (rxn01285_c0), EC 4.1.1.73
   H+ + Tartrate => CO2 + Glycerate  (cytosol)
   Genes: WP_023162580.1

156. 3-hydroxyacyl-[acyl-carrier-protein] dehydratase (n-C14:1) (rxn07977_c0), EC 4.2.1.61
   (R)-3-hydroxy-cis-myristol-7-eoyl-[acyl-carrier protein] <=> trans-3-cis-7-myristoleoyl-[acyl-carrier protein] + H2O  (cytosol)
   Genes: WP_013240784.1

157. Acetamide amidohydrolase (rxn00231_c0), EC 3.5.1.4
   Acetamide + H2O => NH3 + Acetate  (cytosol)
   Genes: WP_029702390.1

158. myristoyl-lipoteichoic acid synthesis (n=24), linked, N-acetylglucosamine substituted (rxn10308_c0), EC 2.7.8.-
   24 UDP-N-acetylglucosamine + Myristoyllipoteichoic acid (n=24), linked, unsubstituted <=> Myristoyllipoteichoic acid (n=24), linked, N-acetyl-D-glucosamine + 24 UDP  (cytosol)
   Genes: WP_013236924.1

159. Cobalt-precorrin-2 C(20)-methyltransferase (rxn04046_c0), EC 2.1.1.151
   S-Adenosyl-L-methionine + 2 H+ + Cobalt-precorrin 2 <=> S-Adenosyl-homocysteine + Cobalt-precorrin 3  (cytosol)
   Genes: WP_029169886.1

160. isotetradecanoyl-Diacylglycerol kinase (rxn10255_c0), EC 2.7.1.107
   ATP + 1,2-Diisotetradecanoyl-sn-glycerol <=> ADP + 1,2-diisotetradecanoyl-sn-glycerol 3-phosphate  (cytosol)
   Genes: WP_013237474.1

161. isotetradecanoyl-phosphatidate cytidylyltransferase (rxn10222_c0), EC 2.7.7.41
   1,2-diisotetradecanoyl-sn-glycerol 3-phosphate + CTP => PPi + H+ + CDP-1,2-diisotetradecanoylglycerol  (cytosol)
   Genes: WP_013237972.1

162. isotetradecanoyl-lipoteichoic acid synthesis (n=24), linked, N-acetylglucosamine substituted (rxn10312_c0), EC 2.7.8.-
   24 UDP-N-acetylglucosamine + Isotetradecanoyllipoteichoic acid (n=24), linked, unsubstituted <=> Isotetradecanoyllipoteichoic acid (n=24), linked, N-acetyl-D-glucosamine + 24 UDP  (cytosol)
   Genes: WP_013236924.1

163. Nucleoside triphosphate pyrophosphorylase (dttp) (rxn09014_c0), EC 3.6.1.-
   H2O + TTP => PPi + 2 H+ + dTMP  (cytosol)
   Genes: WP_013240740.1

164. diacylglycerol kinase (n-C14:0) (rxn08295_c0), EC 2.7.1.107
   ATP + 1,2-Diacyl-sn-glycerol ditetradecanoyl => ADP + 1,2-ditetradecanoyl-sn-glycerol 3-phosphate  (cytosol)
   Genes: WP_013237474.1

165. 4-(phosphonooxy)threonine:NAD oxidoreductase (rxn11663_c0), EC 1.1.1.262
   NAD + 4-(Phosphonooxy)-threonine => 3-Amino-2-oxopropyl phosphate + NADH + CO2  (cytosol)
   Genes: WP_013237067.1

166. diacylglycerol kinase (n-C16:1) (rxn08298_c0), EC 2.7.1.107
   1,2-Diacyl-sn-glycerol dihexadec-9-enoyl + ATP => ADP + 1,2-dihexadec-9-enoyl-sn-glycerol 3-phosphate  (cytosol)
   Genes: WP_013237474.1

167. CDP-diacylglycerol synthetase (n-C16:1) (rxn08310_c0), EC 2.7.7.41
   1,2-dihexadec-9-enoyl-sn-glycerol 3-phosphate + CTP => PPi + H+ + CDP-1,2-dihexadec-9-enoylglycerol  (cytosol)
   Genes: WP_013237972.1

168. rxn42230_c0, EC 2.5.1.17
   Reduced-Flavoproteins + 2 Cbi(II) + 2 ATP <=> Oxidized-Flavoproteins + 3 H+ + 2 Triphosphate + 2 Adenosyl cobinamide  (cytosol)
   Genes: WP_023162133.1 or WP_087877544.1

169. adenylate kinase (Inorganic triphosphate) (rxn10052_c0)
   AMP + Triphosphate <=> ADP + PPi  (cytosol)
   Genes: WP_013240671.1

170. acetyl-CoA:corrinoid protein O-acetyltransferase (rxn12080_c0), EC 2.3.1.169
   Corrinoid + Acetyl-CoA + 2 H+ <=> CO + Methylcorrinoid + CoA  (cytosol)
   Genes: WP_023162339.1

171. rxn04132 (rxn04132_c0)
   5-Hydroxyisourate + H2O => CO2 + H+ + (R)-Allantoin  (cytosol)

172. rxn04133 (rxn04133_c0)
   H2O + 5-Hydroxyisourate => CO2 + H+ + Allantoin  (cytosol)

173. Allantoin amidohydrolase (rxn01748_c0), EC 3.5.2.5
   Allantoin + H2O <=> Allantoate  (cytosol)
   Genes: WP_023163291.1 or WP_023163290.1

174. enterobactin Fe(III) binding (spontaneous) (rxn08502_e0)
   Enterobactin + fe3 => Fe-enterochlin  (extracellular space)

175. O-Succinylbenzoyl-CoA 1,4-dihydroxy-2-naphthoate-lyase (rxn02898_c0), EC 4.1.3.36
   Succinylbenzoyl-CoA => CoA + 1-4-Dihydroxy-2-naphthoate  (cytosol)

176. Adenosine 3',5'-bisphosphate 3'-phosphohydrolase (rxn00137_c0), EC 3.1.3.7
   H2O + Adenosine 3-5-bisphosphate => Phosphate + AMP  (cytosol)

177. glycogen synthase (UDPGlc) (rxn09398_c0)
   UDP + Glycogen => UDP-glucose + glycogen(n-1)  (cytosol)

178. palmitoyl-lipoteichoic acid synthesis (n=24), linked, glucose substituted (rxn10298_c0), EC 2.4.1.52
   24 UDP-glucose + Palmitoyllipoteichoic acid (n=24), linked, unsubstituted <=> 24 UDP + Palmitoyllipoteichoic acid (n=24), linked, glucose substituted  (cytosol)
   Genes: WP_013240033.1

179. anteisopentadecanoyl-UDP-glucosyltransferase (diglucosyl) (rxn10278_c0)
   Monoglucosyl-1,2 dianteisopentadecanoylglycerol + UDP-glucose <=> Diglucosyl-1,2 dianteisopentadecanoylglycerol + UDP  (cytosol)
   Genes: WP_013236906.1

180. anteisopentadecanoyl-UDP-glucosyltransferase (monoglucosyl) (rxn10287_c0)
   1,2-Dianteisopentadecanoyl-sn-glycerol + UDP-glucose <=> UDP + Monoglucosyl-1,2 dianteisopentadecanoylglycerol  (cytosol)
   Genes: WP_013236906.1

181. anteisoheptadecanoyl-UDP-glucosyltransferase (monoglucosyl) (rxn10284_c0)
   UDP-glucose + 1,2-Dianteisoheptadecanoyl-sn-glycerol <=> Monoglucosyl-1,2 dianteisoheptadecanoylglycerol + UDP  (cytosol)
   Genes: WP_013236906.1

182. anteisoheptadecanoyl-UDP-glucosyltransferase (diglucosyl) (rxn10275_c0)
   UDP-glucose + Monoglucosyl-1,2 dianteisoheptadecanoylglycerol <=> Diglucosyl-1,2 dianteisoheptadecanoylglycerol + UDP  (cytosol)
   Genes: WP_013236906.1

183. isopentadecanoyl-UDP-glucosyltransferase (diglucosyl) (rxn10277_c0)
   Monoglucosyl-1,2 diisopentadecanoylglycerol + UDP-glucose <=> Diglucosyl-1,2 diisopentadecanoylglycerol + UDP  (cytosol)
   Genes: WP_013236906.1

184. isotetradecanoyl-UDP-glucosyltransferase (monoglucosyl) (rxn10285_c0)
   1,2-Diisotetradecanoyl-sn-glycerol + UDP-glucose <=> Monoglucosyl-1,2 diisotetradecanoylglycerol + UDP  (cytosol)
   Genes: WP_013236906.1

185. isotetradecanoyl-UDP-glucosyltransferase (diglucosyl) (rxn10276_c0)
   UDP-glucose + Monoglucosyl-1,2 diisotetradecanoylglycerol <=> Diglucosyl-1,2 diisotetradecanoylglycerol + UDP  (cytosol)
   Genes: WP_013236906.1

186. myristoyl-lipoteichoic acid synthesis (n=24), linked, glucose substituted (rxn10299_c0), EC 2.4.1.52
   Myristoyllipoteichoic acid (n=24), linked, unsubstituted + 24 UDP-glucose <=> Myristoyllipoteichoic acid (n=24), linked, glucose substituted + 24 UDP  (cytosol)
   Genes: WP_013240033.1

187. isohexadecanoyl-UDP-glucosyltransferase (diglucosyl) (rxn10279_c0)
   Monoglucosyl-1,2 diisohexadecanoylglycerol + UDP-glucose <=> Diglucosyl-1,2 diisohexadecanoylglycerol + UDP  (cytosol)
   Genes: WP_013236906.1

188. palmitoyl-UDP-glucosyltransferase (diglucosyl) (rxn10271_c0)
   Monoglucosyl-1,2 dipalmitoylglycerol + UDP-glucose <=> Diglucosyl-1,2 dipalmitoylglycerol + UDP  (cytosol)
   Genes: WP_013236906.1

189. stearoyl-UDP-glucosyltransferase (monoglucosyl) (rxn10282_c0)
   1,2-Diacyl-sn-glycerol dioctadecanoyl + UDP-glucose <=> Monoglucosyl-1,2 distearoylglycerol + UDP  (cytosol)
   Genes: WP_013236906.1

190. stearoyl-UDP-glucosyltransferase (diglucosyl) (rxn10273_c0)
   UDP-glucose + Monoglucosyl-1,2 distearoylglycerol <=> Diglucosyl-1,2 distearoylglycerol + UDP  (cytosol)
   Genes: WP_013236906.1

191. stearoyl-lipoteichoic acid synthesis (n=24), linked, unsubstituted (rxn10291_c0), EC 2.7.8.12
   24 CDPglycerol + Diglucosyl-1,2 distearoylglycerol => 24 CMP + 24 H+ + Stearoyllipoteichoic acid (n=24), linked, unsubstituted  (cytosol)

192. stearoyl-lipoteichoic acid synthesis (n=24), linked, N-acetylglucosamine substituted (rxn10309_c0), EC 2.7.8.-
   Stearoyllipoteichoic acid (n=24), linked, unsubstituted + 24 UDP-N-acetylglucosamine <=> Stearoyllipoteichoic acid (n=24), linked, N-acetyl-D-glucosamine + 24 UDP  (cytosol)
   Genes: WP_013236924.1

193. stearoyl-lipoteichoic acid synthesis (n=24), linked, glucose substituted (rxn10300_c0), EC 2.4.1.52
   24 UDP-glucose + Stearoyllipoteichoic acid (n=24), linked, unsubstituted <=> Stearoyllipoteichoic acid (n=24), linked, glucose substituted + 24 UDP  (cytosol)
   Genes: WP_013240033.1

194. Poly(glycerol-phosphate) alpha-glucosyltransferase (rxn10193_c0), EC 2.4.1.52
   Prenol-45n teichoic acid + 45 UDP-glucose <=> Prenol-45n teichoic acid-glucose substituted + 45 UDP  (cytosol)
   Genes: WP_013240033.1

195. isoheptadecanoyl-UDP-glucosyltransferase (monoglucosyl) (rxn10283_c0)
   1,2-Diisoheptadecanoyl-sn-glycerol + UDP-glucose <=> Monoglucosyl-1,2 diisoheptadecanoylglycerol + UDP  (cytosol)
   Genes: WP_013236906.1

196. isoheptadecanoyl-UDP-glucosyltransferase (diglucosyl) (rxn10274_c0)
   UDP-glucose + Monoglucosyl-1,2 diisoheptadecanoylglycerol <=> Diglucosyl-1,2 diisoheptadecanoylglycerol + UDP  (cytosol)
   Genes: WP_013236906.1

197. isotetradecanoyl-lipoteichoic acid synthesis (n=24), linked, glucose substituted (rxn10303_c0), EC 2.4.1.52
   Isotetradecanoyllipoteichoic acid (n=24), linked, unsubstituted + 24 UDP-glucose <=> Isotetradecanoyllipoteichoic acid (n=24), linked, glucose substituted + 24 UDP  (cytosol)
   Genes: WP_013240033.1

198. isohexadecanoyl-UDP-glucosyltransferase (monoglucosyl) (rxn10288_c0)
   UDP-glucose + 1,2-Diisohexadecanoyl-sn-glycerol <=> UDP + Monoglucosyl-1,2 diisohexadecanoylglycerol  (cytosol)
   Genes: WP_013236906.1

199. palmitoyl-UDP-glucosyltransferase (monoglucosyl) (rxn10280_c0)
   UDP-glucose + 1,2-Diacyl-sn-glycerol dihexadecanoyl <=> UDP + Monoglucosyl-1,2 dipalmitoylglycerol  (cytosol)
   Genes: WP_013236906.1

200. isohexadecanoyl-lipoteichoic acid synthesis (n=24), linked, glucose substituted (rxn10306_c0), EC 2.4.1.52
   Isohexadecanoyllipoteichoic acid (n=24), linked, unsubstituted + 24 UDP-glucose <=> Isohexadecanoyllipoteichoic acid (n=24), linked, glucose substituted + 24 UDP  (cytosol)
   Genes: WP_013240033.1

201. myristoyl-UDP-glucosyltransferase (diglucosyl) (rxn10272_c0)
   Monoglucosyl-1,2 dimyristoylglycerol + UDP-glucose <=> Diglucosyl-1,2 dimyristoylglycerol + UDP  (cytosol)
   Genes: WP_013236906.1

202. isopentadecanoyl-UDP-glucosyltransferase (monoglucosyl) (rxn10286_c0)
   UDP-glucose + 1,2-Diisopentadecanoyl-sn-glycerol <=> UDP + Monoglucosyl-1,2 diisopentadecanoylglycerol  (cytosol)
   Genes: WP_013236906.1

203. myristoyl-UDP-glucosyltransferase (monoglucosyl) (rxn10281_c0)
   1,2-Diacyl-sn-glycerol ditetradecanoyl + UDP-glucose <=> UDP + Monoglucosyl-1,2 dimyristoylglycerol  (cytosol)
   Genes: WP_013236906.1

204. TECA4S (rxn10197_c0)
   H2O + 30 UDP-glucose + 30 UDP-N-acetyl-D-galactosamine => 30 UDP + 30 H+ + 30 UMP + tcam  (cytosol)

205. 1,4-alpha-glucan-branching enzyme (rxn05740_c0)
   Phosphate + Glycogen => Glucose-1-phosphate + glycogen(n-1)  (cytosol)

206. CDP-glycerol:poly(glycerophosphate) glycerophosphotransferase (rxn10192_c0), EC 2.7.8.12
   45 CDPglycerol + N-Acetyl-beta-D-mannosaminyl-1,4-N-acetyl-D- glucosaminyldiphosphoundecaprenol => 45 CMP + 45 H+ + Prenol-45n teichoic acid  (cytosol)

207. biotin-carboxyl-carrier-protein:carbon-dioxide ligase (ADP-forming) (rxn06672_c0), EC 6.3.4.14
   H2CO3 + Holo-[carboxylase] + ATP => Carboxybiotin-carboxyl-carrier protein + ADP + Phosphate + H+  (cytosol)
   Genes: WP_013240785.1 and WP_013239314.1 and WP_013240783.1

208. Acetyl-CoA:carbon-dioxide ligase (ADP-forming) (rxn06673_c0), EC 6.4.1.2
   Acetyl-CoA + Carboxybiotin-carboxyl-carrier protein => Malonyl-CoA + Holo-[carboxylase]  (cytosol)
   Genes: WP_013240781.1 and WP_013240782.1

209. Glycolate oxidase (rxn08657_c0)
   2-Demethylmenaquinone 8 + Glycolate => Glyoxalate + 2-Demethylmenaquinol 8  (cytosol)
   Genes: WP_023162793.1 or WP_023161683.1 or WP_013238055.1 or WP_013238967.1 or WP_013238807.1

210. fumarate reductase (rxn08528_c0), EC 1.3.99.1
   Fumarate + 2-Demethylmenaquinol 8 => Succinate + 2-Demethylmenaquinone 8  (cytosol)